AGORA2 Gordonia terrae C 6: Transport, extracellular
Organism: Gordonia terrae C 6
158 reactions and 99 genes.
Reactions are grouped by the subsystem they have in other AGORA2 strains.

- (S)-propane-1,2-diol [extracellular] ⇌ (S)-propane-1,2-diol [cytoplasm]. S-Propane-1,2-diol facilitated transport, no gene assigned.
- meso-2,6-Diaminoheptanedioate [extracellular] + H+ [extracellular] ⇌ meso-2,6-Diaminoheptanedioate [cytoplasm] + H+ [cytoplasm]. meso-2,6-Diaminoheptanedioate transport via proton symport, reversible, no gene assigned.
- 2-Demethylmenaquinone 8 [extracellular] + ATP [cytoplasm] + H2O [cytoplasm] → 2-Demethylmenaquinone 8 [cytoplasm] + ADP [cytoplasm] + H+ [cytoplasm] + phosphate [cytoplasm]. 2-Demethylmenaquinone 8 uptake via ABC transporter, no gene assigned.
- 2-Hydroxyphenylacetate [extracellular] + H+ [extracellular] ⇌ 2-Hydroxyphenylacetate [cytoplasm] + H+ [cytoplasm]. 2-Hydroxyphenylacetate transport in via proton symport reversible, no gene assigned.
- L-dopa [extracellular] + H+ [extracellular] → L-dopa [cytoplasm] + H+ [cytoplasm]. L-Dopa transport in via proton symport, no gene assigned.
- 3-methyl-2-oxopentanoate [extracellular] + H+ [extracellular] ⇌ 3-methyl-2-oxopentanoate [cytoplasm] + H+ [cytoplasm]. 3-Methyl-2-oxopentanoate transport via proton symport reversible, no gene assigned.
- 4-Aminobenzoate [extracellular] + H+ [extracellular] → 4-Aminobenzoate [cytoplasm] + H+ [cytoplasm]. 4-aminobenzoic acid transport via proton symport, no gene assigned.
- 5-Fluorouracil [extracellular] ⇌ 5-Fluorouracil [cytoplasm]. 5-Fluorouracil transport via Faciliated Diffusion, no gene assigned.
- 5-hydroxy-L-tryptophan [extracellular] + H+ [extracellular] → 5-hydroxy-L-tryptophan [cytoplasm] + H+ [cytoplasm]. L-Dopa transport in via proton symport, no gene assigned.
- Acetaldehyde [extracellular] ⇌ Acetaldehyde [cytoplasm]. Acetaldehyde Reversible Transport, no gene assigned.
- N-acetyl-D-glucosamine [extracellular] + Phosphoenolpyruvate [cytoplasm] → N-acetyl-D-glucosamine 6-phosphate(2-) [cytoplasm] + Pyruvate [cytoplasm]. N-Acetyl-D-glucosamine transport via PEP:Pyr PTS (EC 2.7.1.69), encoded by g.31992.CDS.724 and g.31992.CDS.523.
- H+ [extracellular] + Pyruvate [extracellular] ⇌ H+ [cytoplasm] + Pyruvate [cytoplasm]. Transport of Pyruvate Reversible via Proton Symport, no gene assigned.
- Acetate [extracellular] ⇌ Acetate [cytoplasm]. acetate transporter, no gene assigned.
- Adenosylcobalamin [extracellular] + ATP [cytoplasm] + H2O [cytoplasm] → Adenosylcobalamin [cytoplasm] + ADP [cytoplasm] + H+ [cytoplasm] + phosphate [cytoplasm]. Adenosylcobalamin transport via ABC system, encoded by 1316928.3.4216_54.peg.
- L-alanyl-L-aspartate [extracellular] + ATP [cytoplasm] + H2O [cytoplasm] → ADP [cytoplasm] + L-alanyl-L-aspartate [cytoplasm] + H+ [cytoplasm] + phosphate [cytoplasm]. L-alanyl-L-aspartate transport via ABC system, encoded by g.31992.CDS.1948 or g.31992.CDS.2597 or g.31992.CDS.1838 or g.31992.CDS.2905 or g.31992.CDS.2162 or g.31992.CDS.2286 or g.31992.CDS.2134.
- L-alanyl-L-glutamine [extracellular] + ATP [cytoplasm] + H2O [cytoplasm] → ADP [cytoplasm] + L-alanyl-L-glutamine [cytoplasm] + H+ [cytoplasm] + phosphate [cytoplasm]. L-alanyl-L-glutamine transport via ABC system, encoded by g.31992.CDS.1948 or g.31992.CDS.2597 or g.31992.CDS.1838 or g.31992.CDS.2162 or g.31992.CDS.2905 or g.31992.CDS.2286 or g.31992.CDS.2134.
- L-alanyl-L-glutamate [extracellular] + ATP [cytoplasm] + H2O [cytoplasm] → ADP [cytoplasm] + L-alanyl-L-glutamate [cytoplasm] + H+ [cytoplasm] + phosphate [cytoplasm]. L-alanyl-L-glutamate transport via ABC system, encoded by g.31992.CDS.1948 or g.31992.CDS.2597 or g.31992.CDS.1838 or g.31992.CDS.2905 or g.31992.CDS.2162 or g.31992.CDS.2286 or g.31992.CDS.2134.
- L-alanylglycine [extracellular] + ATP [cytoplasm] + H2O [cytoplasm] → ADP [cytoplasm] + L-alanylglycine [cytoplasm] + H+ [cytoplasm] + phosphate [cytoplasm]. L-alanylglycine transport via ABC system, encoded by g.31992.CDS.1948 or g.31992.CDS.2597 or g.31992.CDS.1838 or g.31992.CDS.2905 or g.31992.CDS.2162 or g.31992.CDS.2134 or g.31992.CDS.2286.
- L-alanyl-L-histidine [extracellular] + ATP [cytoplasm] + H2O [cytoplasm] → ADP [cytoplasm] + L-alanyl-L-histidine [cytoplasm] + H+ [cytoplasm] + phosphate [cytoplasm]. L-alanyl-L-histidine transport via ABC system, encoded by g.31992.CDS.1948 or g.31992.CDS.2597 or g.31992.CDS.1838 or g.31992.CDS.2905 or g.31992.CDS.2162 or g.31992.CDS.2286 or g.31992.CDS.2134.
- L-alanyl-L-leucine [extracellular] + ATP [cytoplasm] + H2O [cytoplasm] → ADP [cytoplasm] + L-alanyl-L-leucine [cytoplasm] + H+ [cytoplasm] + phosphate [cytoplasm]. L-alanyl-L-leucine transport via ABC system, encoded by g.31992.CDS.1948 or g.31992.CDS.2597 or g.31992.CDS.1838 or g.31992.CDS.2162 or g.31992.CDS.2905 or g.31992.CDS.2134 or g.31992.CDS.2286.
- L-alanine [extracellular] ⇌ L-alanine [cytoplasm]. Transport of Alanine via Pat4, encoded by 1316928.3.821.peg.
- L-alanyl-L-threonine [extracellular] + ATP [cytoplasm] + H2O [cytoplasm] → ADP [cytoplasm] + L-alanyl-L-threonine [cytoplasm] + H+ [cytoplasm] + phosphate [cytoplasm]. L-alanyl-L-threonine transport via ABC system, encoded by g.31992.CDS.1948 or g.31992.CDS.2597 or g.31992.CDS.1838 or g.31992.CDS.2905 or g.31992.CDS.2162 or g.31992.CDS.2286 or g.31992.CDS.2134.
- Allantoin [extracellular] + H+ [extracellular] ⇌ Allantoin [cytoplasm] + H+ [cytoplasm]. Allatoin transport in via proton symport, encoded by g.31992.CDS.2819 or g.31992.CDS.4314.
- Arbutin [extracellular] + Phosphoenolpyruvate [cytoplasm] → Arbutin 6-phosphate [cytoplasm] + Pyruvate [cytoplasm]. arbutin transport via PEP:Pyr PTS, encoded by g.31992.CDS.724 and g.31992.CDS.523.
- arsenite [extracellular] ⇌ arsenite [cytoplasm]. arsenite transport via diffusion, encoded by g.31992.CDS.1233.
- arsenate [extracellular] ⇌ arsenate [cytoplasm]. Arsenate transport via permease, encoded by g.31992.CDS.1233.
- ATP [cytoplasm] + Biotin [extracellular] + H2O [cytoplasm] → ADP [cytoplasm] + Biotin [cytoplasm] + H+ [cytoplasm] + phosphate [cytoplasm]. Biotin transport via ABC system, encoded by 1316928.3.1428_17.peg or 1316928.3.1429_18.peg or 1316928.3.1430_16.peg.
- ATP [cytoplasm] + butanesulfonate [extracellular] + H2O [cytoplasm] → ADP [cytoplasm] + butanesulfonate [cytoplasm] + H+ [cytoplasm] + phosphate [cytoplasm]. butanesulfonate transport via ABC system, encoded by (g.31992.CDS.3407 or g.31992.CDS.966 or g.31992.CDS.682) and (g.31992.CDS.3298 or g.31992.CDS.814 or g.31992.CDS.901) and (g.31992.CDS.3842 or g.31992.CDS.224 or g.31992.CDS.442).
- Butyrate [extracellular] + H+ [extracellular] → Butyrate [cytoplasm] + H+ [cytoplasm]. Butyrate transport via proton symport, no gene assigned.
- Benzamide [extracellular] + H+ [extracellular] ⇌ Benzamide [cytoplasm] + H+ [cytoplasm]. Benzamide transport via proton symport, no gene assigned.
- benzoate [cytoplasm] → benzoate [extracellular]. beta-glucuronidase reaction product export Benzoate, no gene assigned.
- calcium(2+) [extracellular] + H+ [cytoplasm] → calcium(2+) [cytoplasm] + H+ [extracellular]. Calcium transport via proton antiport, irreversible, no gene assigned.
- ATP [cytoplasm] + Cob(I)alamin [extracellular] + H2O [cytoplasm] → ADP [cytoplasm] + Cob(I)alamin [cytoplasm] + H+ [cytoplasm] + phosphate [cytoplasm]. Cob(1)alamin transport via ABC system (EC 3.6.3.33), encoded by g.31992.CDS.4202.
- ATP [cytoplasm] + Cob(II)alamin [extracellular] + H2O [cytoplasm] → ADP [cytoplasm] + Cob(II)alamin [cytoplasm] + H+ [cytoplasm] + phosphate [cytoplasm]. Cob(II)alamin transport via ABC system, encoded by g.31992.CDS.4202.
- ATP [cytoplasm] + Cadmium [cytoplasm] + H2O [cytoplasm] → ADP [cytoplasm] + Cadmium [extracellular] + H+ [cytoplasm] + phosphate [cytoplasm]. cadmium transport out via ABC system (EC 3.6.3.3, 3.6.3.46), encoded by g.31992.CDS.7 or g.31992.CDS.4052 or g.31992.CDS.4348 or g.31992.CDS.1726 or g.31992.CDS.4044 or g.31992.CDS.2015.
- Cadmium [cytoplasm] + H+ [extracellular] + potassium [extracellular] ⇌ Cadmium [extracellular] + H+ [cytoplasm] + potassium [cytoplasm]. cadmium transport out via antiport, reversible, encoded by g.31992.CDS.428.
- potassium [extracellular] ⇌ potassium [cytoplasm]. potassium transport via uniport reversible (facilitated diffusion), no gene assigned.
- H+ [extracellular] + potassium [cytoplasm] → H+ [cytoplasm] + potassium [extracellular]. potassium proton antiporter irreversible, encoded by g.31992.CDS.183 or g.31992.CDS.416.
- ATP [cytoplasm] + H2O [cytoplasm] + potassium [extracellular] → ADP [cytoplasm] + H+ [extracellular] + potassium [cytoplasm] + phosphate [cytoplasm]. H+/K+ Gastric/Non-Gastric P-ATPase And ABC ATPase (EC 3.6.3.10, 3.6.3.12), encoded by g.31992.CDS.403 or g.31992.CDS.295 or g.31992.CDS.89.
- H+ [extracellular] + potassium [extracellular] + Zinc [cytoplasm] ⇌ H+ [cytoplasm] + potassium [cytoplasm] + Zinc [extracellular]. Zinc transport out via antiport, encoded by g.31992.CDS.428.
- ATP [cytoplasm] + H2O [cytoplasm] + Zinc [extracellular] → ADP [cytoplasm] + H+ [cytoplasm] + phosphate [cytoplasm] + Zinc [cytoplasm]. zinc transport via ABC system (EC 3.6.3.5), encoded by g.31992.CDS.1755 and g.31992.CDS.1097 and g.31992.CDS.1796.
- ATP [cytoplasm] + L-cysteinylglycine [extracellular] + H2O [cytoplasm] → ADP [cytoplasm] + L-cysteinylglycine [cytoplasm] + H+ [cytoplasm] + phosphate [cytoplasm]. L-cysteinylglycine transport via ABC system, encoded by g.31992.CDS.1948 or g.31992.CDS.2597 or g.31992.CDS.1838 or g.31992.CDS.2162 or g.31992.CDS.2905 or g.31992.CDS.2286 or g.31992.CDS.2134.
- Choline [extracellular] + H+ [extracellular] ⇌ Choline [cytoplasm] + H+ [cytoplasm]. choline transport via proton symport, reversible, encoded by g.31992.CDS.4088 or g.31992.CDS.3353 or g.31992.CDS.3157.
- Citrate [extracellular] + H+ [extracellular] → Citrate [cytoplasm] + H+ [cytoplasm]. citrate transport in via proton symport, no gene assigned.
- CO2 [extracellular] ⇌ CO2 [cytoplasm]. CO2 Transporter via Diffusion, no gene assigned.
- Co2+ [cytoplasm] ⇌ Co2+ [extracellular]. cobalt transport in/out via permease (no H+), encoded by g.31992.CDS.2890 or g.31992.CDS.2953.
- cytosine [extracellular] + H+ [extracellular] ⇌ cytosine [cytoplasm] + H+ [cytoplasm]. cytosine transport inout via proton symporter, encoded by g.31992.CDS.2819 or g.31992.CDS.4314.
- D-alanine [extracellular] + H+ [extracellular] ⇌ D-alanine [cytoplasm] + H+ [cytoplasm]. D-Alanine Transport via Proton Symport, encoded by g.31992.CDS.563 or g.31992.CDS.563.
- ATP [cytoplasm] + Gemcitabine [extracellular] + H2O [cytoplasm] → ADP [cytoplasm] + Gemcitabine [cytoplasm] + H+ [cytoplasm] + phosphate [cytoplasm]. Gemcitabine (2,2-difluorodeoxycytidine) Purine nucleoside ABC transporter, no gene assigned.
- 2,2-Difluorodeoxyuridine [cytoplasm] → 2,2-Difluorodeoxyuridine [extracellular]. 2,2-Difluorodeoxyuridine export, no gene assigned.
- Dopamine [cytoplasm] + H+ [cytoplasm] → Dopamine [extracellular] + H+ [extracellular]. Dopamine transport out via proton symport, no gene assigned.
- ATP [cytoplasm] + 2-deoxy-D-ribose [extracellular] + H2O [cytoplasm] → ADP [cytoplasm] + 2-deoxy-D-ribose [cytoplasm] + H+ [cytoplasm] + phosphate [cytoplasm]. Deoxyribose transport via ABC system, encoded by g.31992.CDS.777 and (g.31992.CDS.576 or g.31992.CDS.908).
- H+ [extracellular] + D-serine [extracellular] ⇌ H+ [cytoplasm] + D-serine [cytoplasm]. d_Serine transport via proton symport, encoded by g.31992.CDS.563.
- H+ [extracellular] + D-lactate [extracellular] ⇌ H+ [cytoplasm] + D-lactate [cytoplasm]. D-Lactate Transport via Proton Symport, no gene assigned.
- ATP [cytoplasm] + ethanesulfonate [extracellular] + H2O [cytoplasm] → ADP [cytoplasm] + ethanesulfonate [cytoplasm] + H+ [cytoplasm] + phosphate [cytoplasm]. ethanesulfonate transport via ABC system, encoded by (g.31992.CDS.442 or g.31992.CDS.3842 or g.31992.CDS.224) and (g.31992.CDS.901 or g.31992.CDS.3298 or g.31992.CDS.814) and (g.31992.CDS.682 or g.31992.CDS.3407 or g.31992.CDS.966).
- Ethanol [extracellular] + H+ [extracellular] ⇌ Ethanol [cytoplasm] + H+ [cytoplasm]. ethanol reversible transport via proton symport, no gene assigned.
- 5-Fluorocytosine [extracellular] ⇌ 5-Fluorocytosine [cytoplasm]. 5-fluorocytosine transport via Faciliated Diffusion, no gene assigned.
- ATP [cytoplasm] + Fe3+ [extracellular] + H2O [cytoplasm] → ADP [cytoplasm] + Fe3+ [cytoplasm] + H+ [cytoplasm] + phosphate [cytoplasm]. iron (III) transport via ABC system (EC 3.6.3.30), no gene assigned.
- ATP [cytoplasm] + 2 Citrate [extracellular] + Fe3+ [extracellular] + H2O [cytoplasm] → ADP [cytoplasm] + 2 Citrate [cytoplasm] + Fe3+ [cytoplasm] + H+ [cytoplasm] + phosphate [cytoplasm]. iron (III) dicitrate transport via ABC system, encoded by g.31992.CDS.801 or g.31992.CDS.4518.
- D-Fructose [extracellular] + Phosphoenolpyruvate [cytoplasm] → D-Fructose 1-phosphate [cytoplasm] + Pyruvate [cytoplasm]. D-fructose transport via PEP:Pyr PTS, encoded by g.31992.CDS.724 and g.31992.CDS.66 and g.31992.CDS.66 and g.31992.CDS.523 and g.31992.CDS.66.
- galactitol [extracellular] + Phosphoenolpyruvate [cytoplasm] → Galactitol 1-phosphate [cytoplasm] + Pyruvate [cytoplasm]. Galactitol transport via PEP:Pyr PTS, encoded by g.31992.CDS.724 and g.31992.CDS.523.
- D-Glucosamine [extracellular] + Phosphoenolpyruvate [cytoplasm] → D-Glucosamine 6-phosphate [cytoplasm] + Pyruvate [cytoplasm]. D-glucosamine transport via PEP:Pyr PTS, encoded by g.31992.CDS.523 and g.31992.CDS.724.
- glycolaldehyde [extracellular] ⇌ glycolaldehyde [cytoplasm]. Glycoaldehydye reversible transport, no gene assigned.
- D-gluconate [extracellular] + H+ [extracellular] ⇌ D-gluconate [cytoplasm] + H+ [cytoplasm]. D-gluconate transport via proton symport, reversible, no gene assigned.
- D-glucose [extracellular] + Phosphoenolpyruvate [cytoplasm] → D-Glucose 6-phosphate [cytoplasm] + Pyruvate [cytoplasm]. D-glucose transport via PEP:Pyr PTS, encoded by g.31992.CDS.523 and g.31992.CDS.724.
- D-glucose [extracellular] + H+ [extracellular] → D-glucose [cytoplasm] + H+ [cytoplasm]. D-glucose transport in via proton symport, encoded by g.31992.CDS.2758.
- ATP [cytoplasm] + Glycyl-L-asparagine [extracellular] + H2O [cytoplasm] → ADP [cytoplasm] + Glycyl-L-asparagine [cytoplasm] + H+ [cytoplasm] + phosphate [cytoplasm]. Glycyl-L-asparagine transport via ABC system, encoded by g.31992.CDS.1948 or g.31992.CDS.2597 or g.31992.CDS.1838 or g.31992.CDS.2905 or g.31992.CDS.2162 or g.31992.CDS.2286 or g.31992.CDS.2134.
- ATP [cytoplasm] + Glycyl-L-aspartate [extracellular] + H2O [cytoplasm] → ADP [cytoplasm] + Glycyl-L-aspartate [cytoplasm] + H+ [cytoplasm] + phosphate [cytoplasm]. Glycyl-L-aspartate transport via ABC system, encoded by g.31992.CDS.1948 or g.31992.CDS.2597 or g.31992.CDS.1838 or g.31992.CDS.2905 or g.31992.CDS.2162 or g.31992.CDS.2286 or g.31992.CDS.2134.
- ATP [cytoplasm] + glycine betaine [extracellular] + H2O [cytoplasm] → ADP [cytoplasm] + glycine betaine [cytoplasm] + H+ [cytoplasm] + phosphate [cytoplasm]. Glycine betaine transport via ABC system, encoded by g.31992.CDS.3295.
- ATP [cytoplasm] + Glycerol 3-phosphate [extracellular] + H2O [cytoplasm] → ADP [cytoplasm] + Glycerol 3-phosphate [cytoplasm] + H+ [cytoplasm] + phosphate [cytoplasm]. sn-Glycerol 3-phosphate transport via ABC system (EC 3.6.3.20), encoded by g.31992.CDS.4565 or g.31992.CDS.4353 or g.31992.CDS.4177.
- ATP [cytoplasm] + Gly-Cys [extracellular] + H2O [cytoplasm] → ADP [cytoplasm] + Gly-Cys [cytoplasm] + H+ [cytoplasm] + phosphate [cytoplasm]. Gly-Cys ABC transporter, encoded by g.31992.CDS.1948 or g.31992.CDS.2597 or g.31992.CDS.1838 or g.31992.CDS.2905 or g.31992.CDS.2162 or g.31992.CDS.2134 or g.31992.CDS.2286.
- Glycerol [cytoplasm] ⇌ Glycerol [extracellular]. Glycerol Transport via Channel, no gene assigned.
- ATP [cytoplasm] + Glycyl-L-glutamine [extracellular] + H2O [cytoplasm] → ADP [cytoplasm] + Glycyl-L-glutamine [cytoplasm] + H+ [cytoplasm] + phosphate [cytoplasm]. Glycyl-L-glutamine transport via ABC system, encoded by g.31992.CDS.1948 or g.31992.CDS.2597 or g.31992.CDS.1838 or g.31992.CDS.2905 or g.31992.CDS.2162 or g.31992.CDS.2286 or g.31992.CDS.2134.
- ATP [cytoplasm] + Glycyl-L-glutamate [extracellular] + H2O [cytoplasm] → ADP [cytoplasm] + Glycyl-L-glutamate [cytoplasm] + H+ [cytoplasm] + phosphate [cytoplasm]. Glycyl-L-glutamate transport via ABC system, encoded by g.31992.CDS.1948 or g.31992.CDS.2597 or g.31992.CDS.1838 or g.31992.CDS.2162 or g.31992.CDS.2905 or g.31992.CDS.2286 or g.31992.CDS.2134.
- Glycylleucine [extracellular] + H+ [extracellular] → Glycylleucine [cytoplasm] + H+ [cytoplasm]. Transport of Glycylleucine by the Apical Pept1 Amino Acid Transporters, encoded by g.31992.CDS.1948 or g.31992.CDS.2597 or g.31992.CDS.1838 or g.31992.CDS.2905 or g.31992.CDS.2162 or g.31992.CDS.2286 or g.31992.CDS.2134.
- ATP [cytoplasm] + Glycyl-L-methionine [extracellular] + H2O [cytoplasm] → ADP [cytoplasm] + Glycyl-L-methionine [cytoplasm] + H+ [cytoplasm] + phosphate [cytoplasm]. Glycyl-L-methionine transport via ABC system, encoded by g.31992.CDS.1948 or g.31992.CDS.2597 or g.31992.CDS.1838 or g.31992.CDS.2162 or g.31992.CDS.2905 or g.31992.CDS.2286 or g.31992.CDS.2134.
- ATP [cytoplasm] + Glycylphenylalanine [extracellular] + H2O [cytoplasm] → ADP [cytoplasm] + Glycylphenylalanine [cytoplasm] + H+ [cytoplasm] + phosphate [cytoplasm]. Glycyl-L-phenylalanine transport via ABC system, encoded by g.31992.CDS.1948 or g.31992.CDS.2597 or g.31992.CDS.1838 or g.31992.CDS.2162 or g.31992.CDS.2905 or g.31992.CDS.2286 or g.31992.CDS.2134.
- ATP [cytoplasm] + Glycylproline [extracellular] + H2O [cytoplasm] → ADP [cytoplasm] + Glycylproline [cytoplasm] + H+ [cytoplasm] + phosphate [cytoplasm]. Glycyl-L-proline transport via ABC system, encoded by g.31992.CDS.1948 or g.31992.CDS.2597 or g.31992.CDS.1838 or g.31992.CDS.2905 or g.31992.CDS.2162 or g.31992.CDS.2134 or g.31992.CDS.2286.
- ATP [cytoplasm] + Glycyl-L-tyrosine [extracellular] + H2O [cytoplasm] → ADP [cytoplasm] + Glycyl-L-tyrosine [cytoplasm] + H+ [cytoplasm] + phosphate [cytoplasm]. Glycyl-L-tyrosine transport via ABC system, encoded by g.31992.CDS.1948 or g.31992.CDS.2597 or g.31992.CDS.1838 or g.31992.CDS.2905 or g.31992.CDS.2162 or g.31992.CDS.2286 or g.31992.CDS.2134.
- Glycine [extracellular] + H+ [extracellular] ⇌ Glycine [cytoplasm] + H+ [cytoplasm]. Glycine Reversible Transport via Proton Symport, encoded by 1316928.3.821_7.peg.
- Guanine [extracellular] + H+ [extracellular] → Guanine [cytoplasm] + H+ [cytoplasm]. guanine transport in via proton symport, no gene assigned.
- H2O [extracellular] ⇌ H2O [cytoplasm]. H2O Transport via Diffusion, no gene assigned.
- ATP [cytoplasm] + H2O [cytoplasm] + Protoheme [extracellular] → ADP [cytoplasm] + H+ [cytoplasm] + Protoheme [cytoplasm] + phosphate [cytoplasm]. Heme transport via ABC system (EC 3.6.3.41), no gene assigned.
- ATP [cytoplasm] + H2O [cytoplasm] + hexanesulfonate [extracellular] → ADP [cytoplasm] + H+ [cytoplasm] + hexanesulfonate [cytoplasm] + phosphate [cytoplasm]. hexanesulfonate transport via ABC system, encoded by (g.31992.CDS.442 or g.31992.CDS.224 or g.31992.CDS.3842) and (g.31992.CDS.682 or g.31992.CDS.3407 or g.31992.CDS.966) and (g.31992.CDS.3298 or g.31992.CDS.814 or g.31992.CDS.901).
- ATP [cytoplasm] + H2O [cytoplasm] + Hg2+ [cytoplasm] → ADP [cytoplasm] + H+ [cytoplasm] + Hg2+ [extracellular] + phosphate [cytoplasm]. Mercury (Hg+2) ABC transporter, encoded by g.31992.CDS.4052 or g.31992.CDS.7 or g.31992.CDS.2015 or g.31992.CDS.4044 or g.31992.CDS.4348 or g.31992.CDS.1726.
- 4-hydroxyphenylacetate [extracellular] + H+ [extracellular] ⇌ 4-hydroxyphenylacetate [cytoplasm] + H+ [cytoplasm]. hydroxyphenylacetate transport in via proton symporter, no gene assigned.
- Hypoxanthine [extracellular] → Hypoxanthine [cytoplasm]. Hypoxanthine transport irreversible, encoded by g.31992.CDS.3098.
- ATP [cytoplasm] + H2O [cytoplasm] + L-isoleucine [extracellular] → ADP [cytoplasm] + H+ [cytoplasm] + L-isoleucine [cytoplasm] + phosphate [cytoplasm]. L-isoleucine transport via ABC system, encoded by 1316928.3.1989_22.peg or 1316928.3.1990_24.peg or 1316928.3.1991_25.peg or 1316928.3.1992_26.peg or 1316928.3.1993_23.peg.
- ATP [cytoplasm] + H2O [cytoplasm] + Chicory inulin [extracellular] → ADP [cytoplasm] + H+ [cytoplasm] + Chicory inulin [cytoplasm] + phosphate [cytoplasm]. Inulin import through ABC transport system, no gene assigned.
- ATP [cytoplasm] + H2O [cytoplasm] + Isethionic acid [extracellular] → ADP [cytoplasm] + H+ [cytoplasm] + Isethionic acid [cytoplasm] + phosphate [cytoplasm]. isethionate transport via ABC system, encoded by (g.31992.CDS.3842 or g.31992.CDS.224 or g.31992.CDS.442) and (g.31992.CDS.814 or g.31992.CDS.3298 or g.31992.CDS.901) and (g.31992.CDS.3407 or g.31992.CDS.966 or g.31992.CDS.682).
- L-cysteate(1-) [extracellular] + ATP [cytoplasm] + H2O [cytoplasm] → L-cysteate(1-) [cytoplasm] + ADP [cytoplasm] + H+ [cytoplasm] + phosphate [cytoplasm]. L-cysteate transport via ABC system, encoded by (g.31992.CDS.224 or g.31992.CDS.3842 or g.31992.CDS.442) and (g.31992.CDS.901 or g.31992.CDS.3298 or g.31992.CDS.814) and (g.31992.CDS.966 or g.31992.CDS.3407 or g.31992.CDS.682).
- ATP [cytoplasm] + H2O [cytoplasm] + L-leucine [extracellular] → ADP [cytoplasm] + H+ [cytoplasm] + L-leucine [cytoplasm] + phosphate [cytoplasm]. L-leucine transport via ABC system, encoded by 1316928.3.1989_22.peg or 1316928.3.1990_24.peg or 1316928.3.1991_25.peg or 1316928.3.1992_26.peg or 1316928.3.1993_23.peg.
- H+ [extracellular] + L-lysine [extracellular] ⇌ H+ [cytoplasm] + L-lysine [cytoplasm]. L-lysine reversible transport via proton symport, encoded by g.31992.CDS.3186.
- H+ [extracellular] + L-lactate [extracellular] ⇌ H+ [cytoplasm] + L-lactate [cytoplasm]. L-Lactate Reversible Transport via Proton Symport, no gene assigned.
- ATP [cytoplasm] + H2O [cytoplasm] + Maltohexaose [extracellular] → ADP [cytoplasm] + H+ [cytoplasm] + Maltohexaose [cytoplasm] + phosphate [cytoplasm]. maltohexaose transport via ABC system, encoded by g.31992.CDS.2124.
- ATP [cytoplasm] + H2O [cytoplasm] + maltotriose [extracellular] → ADP [cytoplasm] + H+ [cytoplasm] + maltotriose [cytoplasm] + phosphate [cytoplasm]. Maltotriose transport via ABC system (EC 3.6.3), encoded by g.31992.CDS.2124.
- ATP [cytoplasm] + H2O [cytoplasm] + Maltose [extracellular] → ADP [cytoplasm] + H+ [cytoplasm] + Maltose [cytoplasm] + phosphate [cytoplasm]. maltose transport via ABC system (EC 3.6.3.19), encoded by g.31992.CDS.2124.
- Maltose [extracellular] + Phosphoenolpyruvate [cytoplasm] → Maltose 6-phosphate [cytoplasm] + Pyruvate [cytoplasm]. maltose transport via PEP:Pyr PTS, encoded by g.31992.CDS.724 and g.31992.CDS.523.
- D-Mannose [extracellular] + Phosphoenolpyruvate [cytoplasm] → D-Mannose 6-phosphate [cytoplasm] + Pyruvate [cytoplasm]. D-mannose transport via PEP:Pyr PTS, encoded by g.31992.CDS.724 and g.31992.CDS.523.
- H+ [extracellular] + D-Mannose [extracellular] ⇌ H+ [cytoplasm] + D-Mannose [cytoplasm]. D-mannose transport in via proton symport reversible, encoded by g.31992.CDS.2758.
- ATP [cytoplasm] + H2O [cytoplasm] + L-methionyl-L-alanine [extracellular] → ADP [cytoplasm] + H+ [cytoplasm] + L-methionyl-L-alanine [cytoplasm] + phosphate [cytoplasm]. L-methionyl-L-alanine transport via ABC system, encoded by g.31992.CDS.1948 or g.31992.CDS.2597 or g.31992.CDS.1838 or g.31992.CDS.2905 or g.31992.CDS.2162 or g.31992.CDS.2134 or g.31992.CDS.2286.
- ATP [cytoplasm] + H2O [cytoplasm] + D-Methionine [extracellular] → ADP [cytoplasm] + H+ [cytoplasm] + D-Methionine [cytoplasm] + phosphate [cytoplasm]. D-methionine transport via ABC system, encoded by g.31992.CDS.1392 and g.31992.CDS.1613.
- ATP [cytoplasm] + H2O [cytoplasm] + L-Methionine Sulfoxide [extracellular] → ADP [cytoplasm] + H+ [cytoplasm] + L-Methionine Sulfoxide [cytoplasm] + phosphate [cytoplasm]. L-methionine S-oxide transport via ABC system, encoded by g.31992.CDS.1613 and g.31992.CDS.1392.
- ATP [cytoplasm] + H2O [cytoplasm] + L-methionine-R-sulfoxide [extracellular] → ADP [cytoplasm] + H+ [cytoplasm] + L-methionine-R-sulfoxide [cytoplasm] + phosphate [cytoplasm]. L-methionine R-oxide transport via ABC system, encoded by g.31992.CDS.1392 and g.31992.CDS.1613.
- ATP [cytoplasm] + H2O [cytoplasm] + L-methionine [extracellular] → ADP [cytoplasm] + H+ [cytoplasm] + L-methionine [cytoplasm] + phosphate [cytoplasm]. L-methionine transport via ABC system, encoded by 1316928.3.1302_25.peg or 1316928.3.1303_24.peg or 1316928.3.1304_23.peg.
- Menaquinone 8 [cytoplasm] ⇌ Menaquinone 8 [extracellular]. Menaquinone Secretion/ Uptake (Menaquinone 8), no gene assigned.
- D-Mannitol [extracellular] + Phosphoenolpyruvate [cytoplasm] → D-Mannitol 1-phosphate [cytoplasm] + Pyruvate [cytoplasm]. mannitol transport via PEP:Pyr PTS, encoded by g.31992.CDS.724 and g.31992.CDS.523.
- ATP [cytoplasm] + H2O [cytoplasm] + Mn2+ [extracellular] → ADP [cytoplasm] + H+ [cytoplasm] + Mn2+ [cytoplasm] + phosphate [cytoplasm]. manganese transport via ABC system (EC 3.6.3.35), encoded by g.31992.CDS.3352 and g.31992.CDS.3038 and g.31992.CDS.3704.
- H+ [extracellular] + Mn2+ [extracellular] → H+ [cytoplasm] + Mn2+ [cytoplasm]. manganese transport in via proton symport, encoded by g.31992.CDS.3167 or g.31992.CDS.2817.
- ATP [cytoplasm] + H2O [cytoplasm] + 3-(n-Morpholino)Propanesulfonic Acid [extracellular] → ADP [cytoplasm] + H+ [cytoplasm] + 3-(n-Morpholino)Propanesulfonic Acid [cytoplasm] + phosphate [cytoplasm]. MOPS transport via ABC system, encoded by (g.31992.CDS.442 or g.31992.CDS.3842 or g.31992.CDS.224) and (g.31992.CDS.814 or g.31992.CDS.3298 or g.31992.CDS.901) and (g.31992.CDS.966 or g.31992.CDS.3407 or g.31992.CDS.682).
- ATP [cytoplasm] + H2O [cytoplasm] + methanesulfonate [extracellular] → ADP [cytoplasm] + H+ [cytoplasm] + methanesulfonate [cytoplasm] + phosphate [cytoplasm]. methanesulfonate transport via ABC system (periplasm), encoded by (g.31992.CDS.3842 or g.31992.CDS.224 or g.31992.CDS.442) and (g.31992.CDS.966 or g.31992.CDS.3407 or g.31992.CDS.682) and (g.31992.CDS.901 or g.31992.CDS.3298 or g.31992.CDS.814).
- H+ [cytoplasm] + Nicotinate [cytoplasm] ⇌ H+ [extracellular] + Nicotinate [extracellular]. Nicotinic acid transport by proton symport reversible, no gene assigned.
- H+ [extracellular] + Sodium [cytoplasm] ⇌ H+ [cytoplasm] + Sodium [extracellular]. Sodium Proton Antiporter (H:Na Is 1:1), encoded by g.31992.CDS.3302 or g.31992.CDS.888 or g.31992.CDS.4648 or g.31992.CDS.888 or g.31992.CDS.4648.
- Ammonium [extracellular] ⇌ Ammonium [cytoplasm]. Transport of Ammonium ion (EC 3.2.1.18), no gene assigned.
- H+ [extracellular] + Nitrate [extracellular] → H+ [cytoplasm] + Nitrate [cytoplasm]. nitrate transport in via proton symport, encoded by g.31992.CDS.3779 or g.31992.CDS.1389.
- Nitrite [cytoplasm] + Nitrate [extracellular] → Nitrite [extracellular] + Nitrate [cytoplasm]. nitrate transport in via nitrite antiport, encoded by 1316928.3.1786_9.peg or 1316928.3.3578_9.peg.
- O2 [extracellular] ⇌ O2 [cytoplasm]. O2 Transport (Diffusion), no gene assigned.
- octadecanoate (n-C18:0) [extracellular] ⇌ octadecanoate (n-C18:0) [cytoplasm]. Fatty Acid Transport via Diffusion, no gene assigned.
- oxalate(2-) [cytoplasm] → oxalate(2-) [extracellular]. Oxalate secretion by diffusion, no gene assigned.
- ATP [cytoplasm] + H2O [cytoplasm] + Lead [cytoplasm] → ADP [cytoplasm] + H+ [cytoplasm] + Lead [extracellular] + phosphate [cytoplasm]. Lead (Pb+2) ABC transporter, encoded by g.31992.CDS.4348 or g.31992.CDS.1726 or g.31992.CDS.2015 or g.31992.CDS.4044 or g.31992.CDS.7 or g.31992.CDS.4052.
- Pimelate [extracellular] ⇌ Pimelate [cytoplasm]. pimelate transport via diffusion, reversible, no gene assigned.
- ATP [cytoplasm] + H2O [cytoplasm] + phosphate [extracellular] → ADP [cytoplasm] + H+ [cytoplasm] + 2 phosphate [cytoplasm]. phosphate transport via ABC system (EC 3.6.3.27), encoded by g.31992.CDS.970 and g.31992.CDS.674 and g.31992.CDS.873 and g.31992.CDS.584.
- H+ [extracellular] + phosphate [extracellular] ⇌ H+ [cytoplasm] + phosphate [cytoplasm]. Transport of Orthophosphate (EC 3.2.1.18), encoded by g.31992.CDS.1382.
- Diphosphate [cytoplasm] → Diphosphate [extracellular]. Diphosphate exporter, encoded by g.31992.CDS.1382.
- L-proline [extracellular] ⇌ L-proline [cytoplasm]. Transport of Proline via Pat4, encoded by g.31992.CDS.2472.
- ATP [cytoplasm] + H2O [cytoplasm] + L-proline [extracellular] → ADP [cytoplasm] + H+ [cytoplasm] + phosphate [cytoplasm] + L-proline [cytoplasm]. L-proline transport via ABC system, encoded by g.31992.CDS.3295.
- H+ [extracellular] + L-proline [extracellular] → H+ [cytoplasm] + L-proline [cytoplasm]. L proline transport in via proton symport, encoded by g.31992.CDS.2472.
- ATP [cytoplasm] + H2O [cytoplasm] + Pyridoxamine [extracellular] → ADP [cytoplasm] + H+ [cytoplasm] + phosphate [cytoplasm] + Pyridoxamine [cytoplasm]. Pyridoxamine transport via ECF transporter, no gene assigned.
- ATP [cytoplasm] + H2O [cytoplasm] + Pyridoxine [extracellular] → ADP [cytoplasm] + H+ [cytoplasm] + phosphate [cytoplasm] + Pyridoxine [cytoplasm]. Pyridoxine transport via ECF transporter, no gene assigned.
- ATP [cytoplasm] + H2O [cytoplasm] + Pyridoxal [extracellular] → ADP [cytoplasm] + H+ [cytoplasm] + phosphate [cytoplasm] + Pyridoxal [cytoplasm]. Pyridoxal transport via ECF transporter, no gene assigned.
- ATP [cytoplasm] + H2O [cytoplasm] + Ubiquinone-8 [extracellular] → ADP [cytoplasm] + H+ [cytoplasm] + phosphate [cytoplasm] + Ubiquinone-8 [cytoplasm]. Ubiquinone-8 uptake via ABC transporter, no gene assigned.
- H+ [extracellular] + L-Rhamnose [extracellular] ⇌ H+ [cytoplasm] + L-Rhamnose [cytoplasm]. L-rhamnose transport via proton symport, no gene assigned.
- Phosphoenolpyruvate [cytoplasm] + Salicin [extracellular] → Pyruvate [cytoplasm] + Salicin 6-phosphate [cytoplasm]. salicin transport via PEP:Pyr PTS, encoded by g.31992.CDS.523 and g.31992.CDS.724.
- Phosphoenolpyruvate [cytoplasm] + D-glucitol [extracellular] → Pyruvate [cytoplasm] + D-Sorbitol 6-phosphate [cytoplasm]. D sorbitol transport via PEPPyr PTS, encoded by g.31992.CDS.523 and g.31992.CDS.724.
- H+ [extracellular] + D-glucitol [extracellular] ⇌ H+ [cytoplasm] + D-glucitol [cytoplasm]. D sorbitol transport in via proton symport, no gene assigned.
- H+ [extracellular] + L-serine [extracellular] ⇌ H+ [cytoplasm] + L-serine [cytoplasm]. L-serine reversible transport via proton symport, encoded by g.31992.CDS.563.
- ATP [cytoplasm] + H2O [cytoplasm] + Siroheme [extracellular] → ADP [cytoplasm] + H+ [cytoplasm] + phosphate [cytoplasm] + Siroheme [cytoplasm]. Siroheme transport via ABC system, no gene assigned.
- H+ [extracellular] + sulfate [extracellular] ⇌ H+ [cytoplasm] + sulfate [cytoplasm]. sulfate transport in via proton symport, encoded by g.31992.CDS.4473.
- ATP [cytoplasm] + H2O [cytoplasm] + Spermidine [extracellular] → ADP [cytoplasm] + H+ [cytoplasm] + phosphate [cytoplasm] + Spermidine [cytoplasm]. spermidine transport via ABC system (EC 3.6.3.31), no gene assigned.
- H+ [cytoplasm] + Serotonin [cytoplasm] → H+ [extracellular] + Serotonin [extracellular]. Dopamine transport out via proton symport, no gene assigned.
- H+ [extracellular] + Succinate [extracellular] ⇌ H+ [cytoplasm] + Succinate [cytoplasm]. succinate transport via proton symport, no gene assigned.
- Phosphoenolpyruvate [cytoplasm] + Sucrose [extracellular] → Pyruvate [cytoplasm] + Sucrose 6-phosphate [cytoplasm]. sucrose transport via PEP:Pyr PTS (EC 2.7.1.69), encoded by g.31992.CDS.724 and g.31992.CDS.523.
- ATP [cytoplasm] + H2O [cytoplasm] + sulfoacetate [extracellular] → ADP [cytoplasm] + H+ [cytoplasm] + phosphate [cytoplasm] + sulfoacetate [cytoplasm]. sulfoacetate transport via ABC system, encoded by (g.31992.CDS.224 or g.31992.CDS.3842 or g.31992.CDS.442) and (g.31992.CDS.966 or g.31992.CDS.3407 or g.31992.CDS.682) and (g.31992.CDS.3298 or g.31992.CDS.814 or g.31992.CDS.901).
- ATP [cytoplasm] + H2O [cytoplasm] + Taurine [extracellular] → ADP [cytoplasm] + H+ [cytoplasm] + phosphate [cytoplasm] + Taurine [cytoplasm]. taurine transport via ABC system (EC 3.6.3.36), encoded by ((g.31992.CDS.224 or g.31992.CDS.3842 or g.31992.CDS.442) and (g.31992.CDS.814 or g.31992.CDS.3298 or g.31992.CDS.901) and (g.31992.CDS.682 or g.31992.CDS.3407 or g.31992.CDS.966)) or g.31992.CDS.350 or g.31992.CDS.3430.
- ATP [cytoplasm] + H2O [cytoplasm] + Thiamin [extracellular] → ADP [cytoplasm] + H+ [cytoplasm] + phosphate [cytoplasm] + Thiamin [cytoplasm]. thiamine transport via ABC system, encoded by 1316928.3.2355_24.peg or 1316928.3.77_23.peg or 1316928.3.78_24.peg or 1316928.3.79_25.peg.
- H+ [cytoplasm] + Thiamin [extracellular] ⇌ H+ [extracellular] + Thiamin [cytoplasm]. Thiamine Transport in via Proton Antiport, encoded by g.31992.CDS.4314 or g.31992.CDS.2819.
- Phosphoenolpyruvate [cytoplasm] + Trehalose [extracellular] → Pyruvate [cytoplasm] + alpha,alpha-Trehalose 6-phosphate [cytoplasm]. trehalose transport via PEP:Pyr PTS (EC 2.7.1.69), encoded by g.31992.CDS.724 and g.31992.CDS.523.
- H+ [cytoplasm] + Tryptamine [cytoplasm] → H+ [extracellular] + Tryptamine [extracellular]. Tryptamine transport out via proton symport, no gene assigned.
- H+ [extracellular] + L-tyrosine [extracellular] ⇌ H+ [cytoplasm] + L-tyrosine [cytoplasm]. L-tyrosine reversible transport via proton symport, no gene assigned.
- H+ [extracellular] + uracil [extracellular] → H+ [cytoplasm] + uracil [cytoplasm]. uracil transport in via proton symport, encoded by g.31992.CDS.4314 or g.31992.CDS.2819 or g.31992.CDS.1620.
- ATP [cytoplasm] + H2O [cytoplasm] + L-valine [extracellular] → ADP [cytoplasm] + H+ [cytoplasm] + phosphate [cytoplasm] + L-valine [cytoplasm]. L-valine transport via ABC system, encoded by 1316928.3.1989_22.peg or 1316928.3.1990_24.peg or 1316928.3.1991_25.peg or 1316928.3.1992_26.peg or 1316928.3.1993_23.peg.
- Chloride [extracellular] ⇌ Chloride [cytoplasm]. Major Facilitator(MFS) TCDB:2.A.1.14.6, no gene assigned.
- ATP [cytoplasm] + Cu2+ [extracellular] + H2O [cytoplasm] → ADP [cytoplasm] + Cu2+ [cytoplasm] + H+ [cytoplasm] + phosphate [cytoplasm]. Copper transport via ABC system (EC 3.6.3.4), encoded by g.31992.CDS.7 or g.31992.CDS.4052 or g.31992.CDS.1726 or g.31992.CDS.4348 or g.31992.CDS.4044 or g.31992.CDS.2015.
- ATP [cytoplasm] + Cu2+ [cytoplasm] + H2O [cytoplasm] → ADP [cytoplasm] + Cu2+ [extracellular] + H+ [cytoplasm] + phosphate [cytoplasm]. Copper export via ATPase (EC 3.6.3, 3.6.3.4), encoded by g.31992.CDS.4052 or g.31992.CDS.7 or g.31992.CDS.2015 or g.31992.CDS.4044 or g.31992.CDS.1726 or g.31992.CDS.4348.
- ATP [cytoplasm] + H2O [cytoplasm] + magnesium [extracellular] → ADP [cytoplasm] + H+ [cytoplasm] + magnesium [cytoplasm] + phosphate [cytoplasm]. magnesium transport via ABC system (EC 3.6.3.2), no gene assigned.
- magnesium [cytoplasm] ⇌ magnesium [extracellular]. magnesium transport in/out via permease (no H+), encoded by g.31992.CDS.2953 or g.31992.CDS.2890.
- ATP [cytoplasm] + H2O [cytoplasm] + D-ribose [cytoplasm] → ADP [cytoplasm] + H+ [cytoplasm] + phosphate [cytoplasm] + D-ribose [extracellular]. D-ribose transport out via ABC system, encoded by g.31992.CDS.777 and (g.31992.CDS.908 or g.31992.CDS.576).
- ATP [cytoplasm] + H2O [cytoplasm] + D-ribose [extracellular] → ADP [cytoplasm] + H+ [cytoplasm] + phosphate [cytoplasm] + D-ribose [cytoplasm]. D-ribose transport via ABC system (EC 3.6.3.17), encoded by g.31992.CDS.777 and (g.31992.CDS.576 or g.31992.CDS.908).

Genes: g.31992.CDS.724, g.31992.CDS.523, 1316928.3.4216_54.peg, g.31992.CDS.1948, g.31992.CDS.2597, g.31992.CDS.1838, g.31992.CDS.2905, g.31992.CDS.2162, g.31992.CDS.2286, g.31992.CDS.2134, 1316928.3.821.peg, g.31992.CDS.2819, g.31992.CDS.4314, g.31992.CDS.1233, 1316928.3.1428_17.peg, 1316928.3.1429_18.peg, 1316928.3.1430_16.peg, g.31992.CDS.3407, g.31992.CDS.966, g.31992.CDS.682, g.31992.CDS.3298, g.31992.CDS.814, g.31992.CDS.901, g.31992.CDS.3842, g.31992.CDS.224, g.31992.CDS.442, g.31992.CDS.4202, g.31992.CDS.7, g.31992.CDS.4052, g.31992.CDS.4348, g.31992.CDS.1726, g.31992.CDS.4044, g.31992.CDS.2015, g.31992.CDS.428, g.31992.CDS.4088, g.31992.CDS.3353, g.31992.CDS.3157, g.31992.CDS.2890, g.31992.CDS.2953, g.31992.CDS.563, g.31992.CDS.777, g.31992.CDS.576, g.31992.CDS.908, g.31992.CDS.801, g.31992.CDS.4518, g.31992.CDS.66, g.31992.CDS.2758, g.31992.CDS.3295, g.31992.CDS.4565, g.31992.CDS.4353, g.31992.CDS.4177, 1316928.3.821_7.peg, g.31992.CDS.403, g.31992.CDS.295, g.31992.CDS.89, g.31992.CDS.3098, 1316928.3.1989_22.peg, 1316928.3.1990_24.peg, 1316928.3.1991_25.peg, 1316928.3.1992_26.peg, 1316928.3.1993_23.peg, g.31992.CDS.183, g.31992.CDS.416, g.31992.CDS.3186, g.31992.CDS.2124, g.31992.CDS.1392, g.31992.CDS.1613, 1316928.3.1302_25.peg, 1316928.3.1303_24.peg, 1316928.3.1304_23.peg, g.31992.CDS.3352, g.31992.CDS.3038, g.31992.CDS.3704, g.31992.CDS.3167, g.31992.CDS.2817, g.31992.CDS.3302, g.31992.CDS.888, g.31992.CDS.4648, g.31992.CDS.3779, g.31992.CDS.1389, 1316928.3.1786_9.peg, 1316928.3.3578_9.peg, g.31992.CDS.970, g.31992.CDS.674, g.31992.CDS.873, g.31992.CDS.584, g.31992.CDS.1382, g.31992.CDS.2472, g.31992.CDS.4473, g.31992.CDS.350, g.31992.CDS.3430, 1316928.3.2355_24.peg, 1316928.3.77_23.peg, 1316928.3.78_24.peg, 1316928.3.79_25.peg, g.31992.CDS.1620, g.31992.CDS.1755, g.31992.CDS.1097, g.31992.CDS.1796